One subsystem of KBase model GCF_000311765.1, a genome-scale metabolic model of Gluconobacter oxydans H24: 8 reactions and 6 genes.
The model file names no subsystems; reactions are grouped by the subsystem or pathway that their identifiers have in BiGG, VMH, KEGG or MetaCyc, so a group may be only a fragment of its pathway.

- H2O + Acetyl-CoA + 3-Methyl-2-oxobutanoate -> CoA + H+ + 2-Isopropylmalate in the cytosol. acetyl-CoA:3-methyl-2-oxobutanoate C-acetyltransferase (thioester-hydrolysing, carboxymethyl-forming) (EC 2.3.3.13, 4.1.3.12), encoded by B932_RS00880.
- 2-Isopropylmalate <-> H2O + 2-Isopropylmaleate in the cytosol. 2-Isopropylmalate hydro-lyase (EC 4.2.1.33), encoded by B932_RS10725 or B932_RS10720 or (B932_RS10720 and B932_RS10725).
- 3-Isopropylmalate <-> H2O + 2-Isopropylmaleate in the cytosol. 3-Isopropylmalate hydro-lyase (EC 4.2.1.33), encoded by B932_RS10725 or B932_RS10720 or (B932_RS10720 and B932_RS10725).
- 2-Aceto-2-hydroxybutanoate <-> (R)-3-Hydroxy-3-methyl-2-oxopentanoate in the cytosol. (S)-2-Aceto-2-hydroxybutanoate:NADP+ oxidoreductase (isomerizing) (EC 1.1.1.86, 5.4.99.3), encoded by B932_RS04845.
- NADP + 2,3-Dihydroxy-3-methylvalerate <-> NADPH + H+ + (R)-3-Hydroxy-3-methyl-2-oxopentanoate in the cytosol. (R)-2,3-Dihydroxy-3-methylpentanoate:NADP+ oxidoreductase (isomerizing) (EC 1.1.1.86), encoded by B932_RS04845.
- NAD + 3-Isopropylmalate <-> NADH + H+ + 2-isopropyl-3-oxosuccinate in the cytosol. 3-Isopropylmalate:NAD+ oxidoreductase (EC 1.1.1.85), encoded by B932_RS10730.
- 2,3-Dihydroxy-3-methylvalerate -> H2O + 3MOP in the cytosol. (R)-2,3-Dihydroxy-3-methylpentanoate hydro-lyase (EC 4.2.1.9), encoded by B932_RS11940.
- NADP + 2,3-Dihydroxy-isovalerate <-> NADPH + H+ + 2-Oxo-3-hydroxyisovalerate in the cytosol. (R)-2,3-Dihydroxy-3-methylbutanoate:NADP+ oxidoreductase (isomerizing) (EC 1.1.1.86), encoded by B932_RS04845.

Subsystem: Valine, leucine and isoleucine biosynthesis